One subsystem of MegaModel for ASV00192 from 2 GCFs (ModelSEED/ProjectNotebooks), a genome-scale metabolic model of an organism or community that the file does not name: 15 reactions and 20 genes.
The model file names no subsystems; reactions are grouped by the subsystem or pathway that their identifiers have in BiGG, VMH, KEGG or MetaCyc, so a group may be only a fragment of its pathway.

reaction | equation | compartment | EC | gene rule | PMID
3-deoxy-D-arabino-heptulosonate 7-phosphate synthetase | D-Erythrose 4-phosphate + H2O + Phosphoenolpyruvate → 2-Dehydro-3-deoxy-D-arabino-heptonate 7-phosphate + phosphate | cytosol | 4.1.2.15 | unknown genes and g.2253.peg.288 | -
3-dehydroquinate synthase | 2-Dehydro-3-deoxy-D-arabino-heptonate 7-phosphate → 3-Dehydroquinate + phosphate | cytosol | 4.2.3.4 | g.2253.peg.744 | -
3-dehydroquinate dehydratase, irreversible | 3-Dehydroquinate → 3-Dehydroshikimate + H2O | cytosol | 4.2.1.10 | g.2253.peg.213 | -
shikimate dehydrogenase | 3-Dehydroshikimate + H+ + NADPH ⇌ Shikimate + NADP+ | cytosol | 1.1.1.25 | g.2253.peg.89 | -
shikimate kinase | ATP + Shikimate → ADP + H+ + Shikimate 5-phosphate | cytosol | 2.7.1.71 | 553206.4.1347_1.peg | -
3-phosphoshikimate 1-carboxyvinyltransferase | Shikimate 5-phosphate + Phosphoenolpyruvate ⇌ 5-O-(1-Carboxyvinyl)-3-phosphoshikimate + phosphate | cytosol | 2.5.1.19 | 553206.4.118_6.peg | -
chorismate synthase | 5-O-(1-Carboxyvinyl)-3-phosphoshikimate → chorismate + phosphate | cytosol | 4.2.3.5 | 553206.4.1348_9.peg | -
anthranilate synthase | chorismate + L-glutamine → anthranilate + L-glutamate + H+ + Pyruvate | cytosol | 4.1.3.27 | 553206.4.354_2.peg or 553206.4.355_1.peg | -
anthranilate phosphoribosyltransferase | anthranilate + 5-Phospho-alpha-D-ribose 1-diphosphate → N-(5-Phospho-D-ribosyl)anthranilate + Diphosphate | cytosol | 2.4.2.18 | 553206.4.353_5.peg | -
Phenylalanine Transaminase | 2-Oxoglutarate + L-phenylalanine ⇌ keto-phenylpyruvate + L-glutamate | cytosol | 2.6.1.1, 2.6.1.42, 2.6.1.5, 2.6.1.57, 2.6.1.58, 2.6.1.9 | 553206.4.1579_20.peg or 553206.4.1867_21.peg or 553206.4.2012_17.peg | -
Tyrosine Transaminase | 2-Oxoglutarate + L-tyrosine ⇌ 3-(4-hydroxyphenyl)pyruvate + L-glutamate | cytosol | 2.6.1.1, 2.6.1.5, 2.6.1.57, 2.6.1.9 | 553206.4.1579_20.peg or 553206.4.1867_21.peg or 553206.4.2012_17.peg | -
indole-3-glycerol-phosphate synthase | 1-(2-Carboxyphenylamino)-1-deoxy-D-ribulose 5-phosphate + H+ → C-(3-Indolyl)-glycerol 3-phosphate + CO2 + H2O | cytosol | 4.1.1.48 | 553206.4.1569_9.peg or 553206.4.352_9_6.peg | -
tryptophan synthase (indoleglycerol phosphate) | C-(3-Indolyl)-glycerol 3-phosphate + L-serine → L-tryptophan + Glyceraldehyde 3-phosphate + H2O | cytosol | 4.2.1.20 | 553206.4.350_10.peg or 553206.4.351_11.peg | -
prephenate dehydratase | H+ + Prephenate → CO2 + H2O + keto-phenylpyruvate | cytosol | 4.2.1.51 | 553206.4.426_13.peg | -
tryptophan synthase (indole) | Indole + L-serine → H2O + L-tryptophan | cytosol | 4.2.1.122, 4.2.1.20 | 553206.4.peg.350 or 553206.4.peg.351 | -

Genes: 553206.4.353_5.peg, 553206.4.354_2.peg, 553206.4.355_1.peg, 553206.4.1348_9.peg, g.2253.peg.288, g.2253.peg.744, g.2253.peg.213, 553206.4.1569_9.peg, 553206.4.352_9_6.peg, 553206.4.1579_20.peg, 553206.4.1867_21.peg, 553206.4.2012_17.peg, 553206.4.426_13.peg, 553206.4.118_6.peg, g.2253.peg.89, 553206.4.1347_1.peg, 553206.4.350_10.peg, 553206.4.351_11.peg, 553206.4.peg.350, 553206.4.peg.351

Subsystem: Tyrosine, Tryptophan, and Phenylalanine Metabolism